PlantCoreMetabolism v1.3.0 (cropsinsilico/tissue-specific-FBA-models): cholinebiosynthesisI
Organism: Zea mays
4 reactions and 19 genes.

reaction | equation | compartment | EC | gene rule | PMID
RXN-5642:NIL | S-ADENOSYLMETHIONINE + 0.12 CPD-406 + 0.88 CPD-406 -> 0.12 CPD-5441 + 0.88 CPD-5441 + ADENOSYL-HOMO-CYS | cytoplasm | 2.1.1.103 | Zm00001d010257 or Zm00001d011642 | -
RXN-5643:NIL | S-ADENOSYLMETHIONINE + 0.88 CPD-5441 + 0.12 CPD-5441 -> 0.06 H+ + 0.06 PHOSPHORYL-CHOLINE + 0.94 PHOSPHORYL-CHOLINE + ADENOSYL-HOMO-CYS | cytoplasm | 2.1.1.103 | Zm00001d032703 or Zm00001d011642 or Zm00001d010257 or Zm00001d042883 or Zm00001d038891 or Zm00001d009280 or Zm00001d014036 or Zm00001d009859 or Zm00001d043771 | -
RXN-5641:NIL | H+ + L-Serine -> CARBON-DIOXIDE + ETHANOL-AMINE | cytoplasm | 4.1.1.- | Zm00001d016720 or Zm00001d050694 | -
ETHANOLAMINE-KINASE-RXN:Ethanolamine kinase | 0.35 aATP + ETHANOL-AMINE + 0.65 ATP -> 0.72 H+ + 0.87 PHOSPHORYL-ETHANOLAMINE + 0.5 aADP + 0.13 PHOSPHORYL-ETHANOLAMINE + 0.5 ADP | cytoplasm | 2.7.1.82 | Zm00001d038824 or Zm00001d005808 or Zm00001d025636 or Zm00001d020612 or Zm00001d008827 or Zm00001d043652 or Zm00001d053853 or Zm00001d025632 | -

Genes: Zm00001d010257, Zm00001d011642, Zm00001d032703, Zm00001d042883, Zm00001d038891, Zm00001d009280, Zm00001d014036, Zm00001d009859, Zm00001d043771, Zm00001d016720, Zm00001d050694, Zm00001d038824, Zm00001d005808, Zm00001d025636, Zm00001d020612, Zm00001d008827, Zm00001d043652, Zm00001d053853, Zm00001d025632